Cardiolipin Biosynthesis CL(16:1(9Z)/18:2(9Z,12Z)/22:5(4Z,7Z,10Z,13Z,16Z)/18:2(9Z,12Z)) (SMP0077959, PW078975)

Organism: Bos taurus
Category: Metabolic

Summary:
Cardiolipin (CL) is an important component of the inner mitochondrial membrane where it constitutes about 20% of the total lipid composition. It is essential for the optimal function of numerous enzymes that are involved in mitochondrial energy metabolism. (Wikipedia) Cardiolipin biosynthesis occurs mainly in the mitochondria, but there also exists an alternative synthesis route for CDP-diacylglycerol that takes place in the endoplasmic reticulum. This second route may supplement this pathway. All membrane-localized enzymes are coloured dark green in the image. First, dihydroxyacetone phosphate (or glycerone phosphate) from glycolysis is used by the cytosolic enzyme glycerol-3-phosphate dehydrogenase [NAD(+)] to synthesize sn-glycerol 3-phosphate. Second, the mitochondrial outer membrane enzyme glycerol-3-phosphate acyltransferase esterifies an acyl-group to the sn-1 position of sn-glycerol 3-phosphate to form 1-acyl-sn-glycerol 3-phosphate (lysophosphatidic acid or LPA). Third, the enzyme 1-acyl-sn-glycerol-3-phosphate acyltransferase converts LPA into phosphatidic acid (PA or 1,2-diacyl-sn-glycerol 3-phosphate) by esterifying an acyl-group to the sn-2 position of the glycerol backbone. PA is then transferred to the inner mitochondrial membrane to continue cardiolipin synthesis. Fourth, magnesium-dependent phosphatidate cytidylyltransferase catalyzes the conversion of PA into CDP-diacylglycerol. Fifth, CDP-diacylglycerol--glycerol-3-phosphate 3-phosphatidyltransferase synthesizes phosphatidylglycerophosphate (PGP). Sixth, phosphatidylglycerophosphatase and protein-tyrosine phosphatase dephosphorylates PGP to form phosphatidylglycerol (PG). Last, cardiolipin synthase catalyzes the synthesis of cardiolipin by transferring a phosphatidyl group from a second CDP-diacylglycerol to PG. It requires a divalent metal cation cofactor.

Reactions:
1. NADH + Dihydroxyacetone phosphate + Hydrogen Ion => NAD + Glycerol 3-phosphate; catalysed by Glycerol-3-phosphate dehydrogenase [NAD(+)], cytoplasmic (GPD1)
2. Palmitoleyl-CoA + Glycerol 3-phosphate => Coenzyme A + LPA(16:1(9Z)/0:0); catalysed by Dihydroxyacetone phosphate acyltransferase (GNPAT)
3. Linoleoyl-CoA + LPA(16:1(9Z)/0:0) => Coenzyme A + PA(16:1(9Z)/18:2(9Z,12Z)); catalysed by 1-acyl-sn-glycerol-3-phosphate acyltransferase delta (AGPAT4)
4. Transport: PA(16:1(9Z)/18:2(9Z,12Z)) [Mitochondrial Outer Membrane] => PA(16:1(9Z)/18:2(9Z,12Z)) [Mitochondrial Inner Membrane]
5. PA(16:1(9Z)/18:2(9Z,12Z)) + Cytidine triphosphate => Pyrophosphate + CDP-DG(16:1(9Z)/18:2(9Z,12Z)); catalysed by Phosphatidate cytidylyltransferase 2 (CDS2); EC 2.7.7.41
6. CDP-DG(16:1(9Z)/18:2(9Z,12Z)) + Glycerol 3-phosphate => Cytidine monophosphate + PGP(16:1(9Z)/18:2(9Z,12Z)); catalysed by CDP-diacylglycerol--glycerol-3-phosphate 3-phosphatidyltransferase, mitochondrial (PGS1); EC 2.7.8.5
7. Water + PGP(16:1(9Z)/18:2(9Z,12Z)) => PG(16:1(9Z)/18:2(9Z,12Z)) + Phosphate; catalysed by Protein tyrosine phosphatase, mitochondrial 1 (PTPMT1)
8. PG(16:1(9Z)/18:2(9Z,12Z)) + CDP-DG(22:5(4Z,7Z,10Z,13Z,16Z)/18:2(9Z,12Z)) => Cytidine monophosphate + CL(16:1(9Z)/18:2(9Z,12Z)/22:5(4Z,7Z,10Z,13Z,16Z)/18:2(9Z,12Z)); catalysed by CRLS1 protein (CRLS1)

Linked pathways:
Glycolysis via Dihydroxyacetone phosphate

Proteins:
Glycerol-3-phosphate dehydrogenase [NAD(+)], cytoplasmic (GPD1, Q5EA88); Phosphatidate cytidylyltransferase 2 (CDS2, A0JNC1); Dihydroxyacetone phosphate acyltransferase (GNPAT, A4IF87); CDP-diacylglycerol--glycerol-3-phosphate 3-phosphatidyltransferase, mitochondrial (PGS1, Q2KJ28); CRLS1 protein (CRLS1, A5PJS7); Protein tyrosine phosphatase, mitochondrial 1 (PTPMT1, Q2NKZ7); 1-acyl-sn-glycerol-3-phosphate acyltransferase delta (AGPAT4, Q5E9R2)

Metabolites:
CDP-DG(16:1(9Z)/18:2(9Z,12Z)); CDP-DG(22:5(4Z,7Z,10Z,13Z,16Z)/18:2(9Z,12Z)); CL(16:1(9Z)/18:2(9Z,12Z)/22:5(4Z,7Z,10Z,13Z,16Z)/18:2(9Z,12Z)); Coenzyme A; Cytidine monophosphate; Cytidine triphosphate; Dihydroxyacetone phosphate; Glycerol 3-phosphate; Hydrogen Ion; LPA(16:1(9Z)/0:0); Linoleoyl-CoA; NAD; NADH; PA(16:1(9Z)/18:2(9Z,12Z)); PG(16:1(9Z)/18:2(9Z,12Z)); PGP(16:1(9Z)/18:2(9Z,12Z)); Palmitoleyl-CoA; Phosphate; Pyrophosphate; Water